De Novo Triacylglycerol Biosynthesis TG(20:0/a-17:0/19:0) (SMP0033991, PW034893)

Organism: Homo sapiens
Category: Metabolite Pathway / Metabolic

Reactions and transport
1. NADH + Dihydroxyacetone phosphate + Hydrogen Ion => NAD + Glycerol 3-phosphate; catalysed by Glycerol-3-phosphate dehydrogenase [NAD(+)], cytoplasmic (GPD1)
2. Eicosanoyl-CoA + Glycerol 3-phosphate => Coenzyme A + LPA(20:0/0:0); catalysed by Glycerol-3-phosphate acyltransferase 1, mitochondrial (GPAM)
3. Anteisoheptadecanoyl-CoA + LPA(20:0/0:0) => Coenzyme A + PA(20:0/a-17:0); catalysed by 1-acyl-sn-glycerol-3-phosphate acyltransferase alpha (AGPAT1)
4. Water + PA(20:0/a-17:0) => DG(20:0/a-17:0/0:0) + Phosphate; catalysed by Phosphatidate phosphatase LPIN1 (LPIN1)
5. Nonadecanoyl-CoA + DG(20:0/a-17:0/0:0) => Coenzyme A + TG(20:0/a-17:0/19:0); catalysed by Diacylglycerol O-acyltransferase 1 (DGAT1)

Linked pathways
Glycolysis via Dihydroxyacetone phosphate

Proteins
Glycerol-3-phosphate acyltransferase 1, mitochondrial (GPAM, Q9HCL2); Glycerol-3-phosphate dehydrogenase [NAD(+)], cytoplasmic (GPD1, P21695); 1-acyl-sn-glycerol-3-phosphate acyltransferase alpha (AGPAT1, Q99943); Diacylglycerol O-acyltransferase 1 (DGAT1, O75907); Phosphatidate phosphatase LPIN1 (LPIN1, Q14693)

Metabolites
Anteisoheptadecanoyl-CoA; Coenzyme A; DG(20:0/a-17:0/0:0); Dihydroxyacetone phosphate; Eicosanoyl-CoA; Glycerol 3-phosphate; Hydrogen Ion; LPA(20:0/0:0); NAD; NADH; Nonadecanoyl-CoA; PA(20:0/a-17:0); Phosphate; TG(20:0/a-17:0/19:0); Water

Description
A triglyceride (TG, triacylglycerol, TAG, or triacylglyceride) is an ester derived from glycerol and three fatty acids. Triglycerides are the main constituents of body fat in humans and other animals, as well as vegetable fat. They are also present in the blood to enable the bidirectional transference of adipose fat and blood glucose from the liver, and are a major component of human skin oils. (Wikipedia) De novo biosynthesis of triglycerides is also known as the phosphatidic acid pathway, and it is mainly associated with the liver and adipose tissue. All membrane-localized enzymes are coloured dark green in the image. First, dihydroxyacetone phosphate (or glycerone phosphate) from glycolysis is used by the cytosolic enzyme glycerol-3-phosphate dehydrogenase [NAD(+)] to synthesize sn-glycerol 3-phosphate. Second, the mitochondrial outer membrane enzyme glycerol-3-phosphate acyltransferase esterifies an acyl-group to the sn-1 position of sn-glycerol 3-phosphate to form 1-acyl-sn-glycerol 3-phosphate (lysophosphatidic acid or LPA). The next three steps are localized to the endoplasmic reticulum membrane. The enzyme 1-acyl-sn-glycerol-3-phosphate acyltransferase converts LPA into phosphatidic acid (1,2-diacyl-sn-glycerol 3-phosphate) by esterifying an acyl-group to the sn-2 position of the glycerol backbone. Next, magnesium-dependent phosphatidate phosphatase catalyzes the conversion of phosphatidic acid into diacylglycerol. Last, the enzyme diacylglycerol O-acyltransferase synthesizes triacylglycerol from diacylglycerol and a fatty acyl-CoA.

References
PMID 18238778, PMID 21873652, PMID 16214399, PMID 8944226, PMID 24549054, PMID 7772607, PMID 14702039, PMID 17974005